1290428.3 (emmamglass/Bacterial_Pathogens_GENRE_Database): Biotin metabolism
Organism: Rickettsia prowazekii str. Breinl
5 reactions and 4 genes.
The model file names no subsystems; reactions are grouped by the subsystem or pathway that their identifiers have in BiGG, VMH, KEGG or MetaCyc, so a group may be only a fragment of its pathway.
Identifiers like aae:aq_2138 are KEGG genes, often of other species, which seem to stand in for this genome's matching genes.

reaction | equation | compartment | EC | gene rule | PMID
rxn16573_c: Pimelyl-[Acyl-Carrier Protein] Methyl Ester Hydrolase | O-[S-(6-methoxycarbonylhexanoyl)pantetheine-4'-phosphoryl]-L-serine(1-) residue + H2O <-> 7-Hydroxy-7-oxoheptanoyl-[acyl-carrier protein] + Methanol | cytosol | 3.1.1.85 | aae:aq_2138 | -
rxn27785_c: 7,8-Diaminononanoate:carbon-dioxide cyclo-ligase | 7-8-Diaminononanoate + ATP + CO2 -> Dethiobiotin + ADP + Phosphate + 3 H+ | cytosol | 6.3.3.3 | sgl:SG1466 | -
rxn16385_c: S-Adenosyl-L-Methionine:Malonyl-Coa O-Methyltransferase | S-Adenosyl-L-methionine + Malonyl-CoA <-> Malonyl-CoA methyl ester + S-Adenosyl-homocysteine | cytosol | 2.1.1.197 | psal:PSLF89_480 | -
rxn00792_c: Biotin:CoA ligase (AMP-forming) | BIOT + ATP -> Biotinyl-5-AMP + PPi | cytosol | 6.2.1.11, 6.3.4.10, 6.3.4.11 | rpr:RP533 | -
rxn06864_c: Biotinyl-5'-AMP:apo-[carboxylase] ligase (AMP-forming) | Apo-[carboxylase] + Biotinyl-5-AMP <-> Holo-[carboxylase] + AMP + 2 H+ | cytosol | 6.3.4.10, 6.3.4.11, 6.3.4.15 | rpr:RP533 | -

Genes: aae:aq_2138, sgl:SG1466, psal:PSLF89_480, rpr:RP533